One subsystem of EMBL GEMs Hungatella hathewayi WAL 18680, a genome-scale metabolic model of Hungatella hathewayi WAL 18680: 102 reactions and 17 genes.
The model file names no subsystems; reactions are grouped by the subsystem or pathway that their identifiers have in BiGG, VMH, KEGG or MetaCyc, so a group may be only a fragment of its pathway.

reaction | equation | compartment | EC | gene rule | PMID
2-acyl-glycerophospho-ethanolamine acyltransferase (n-C12:0) | 2-Acyl-sn-glycero-3-phosphoethanolamine (n-C12:0) + ATP + Dodecanoate (n-C12:0) => AMP + Phosphatidylethanolamine (didodecanoyl, n-C12:0) + Diphosphate | cytosol | - | - | -
2-acyl-glycerophospho-ethanolamine acyltransferase (n-C14:0) | 2-Acyl-sn-glycero-3-phosphoethanolamine (n-C14:0) + ATP + Tetradecanoate (n-C14:0) => AMP + Phosphatidylethanolamine (ditetradecanoyl, n-C14:0) + Diphosphate | cytosol | - | - | -
2-acyl-glycerophospho-ethanolamine acyltransferase (n-C14:1) | 2-Acyl-sn-glycero-3-phosphoethanolamine (n-C14:1) + ATP + Tetradecenoate (n-C14:1) => AMP + Phosphatidylethanolamine (ditetradec-7-enoyl, n-C14:1) + Diphosphate | cytosol | - | - | -
Acyl-(acyl carrier protein):phosphate acyltransferase (C14:1) | H+ + Phosphate + Cis-tetradec-7-enoyl-[acyl-carrier protein] (n-C14:1) => Acyl carrier protein + Tetradecanoyl-phosphate (n-C14:1) | cytosol | - | - | -
Acyl-phosphate:glycerol-3-phosphate acyltransferase (C14:1) | Glycerol 3-phosphate + Tetradecanoyl-phosphate (n-C14:1) => 1-tetradec-7-enoyl-sn-glycerol 3-phosphate + H+ + Phosphate | cytosol | - | WP_006780629.1 | -
1-tetradec-7-enoyl-sn-glycerol 3-phosphate O-acyltransferase (n-C14:1) | 1-tetradec-7-enoyl-sn-glycerol 3-phosphate + Cis-tetradec-7-enoyl-[acyl-carrier protein] (n-C14:1) => Acyl carrier protein + 1,2-ditetradec-7-enoyl-sn-glycerol 3-phosphate | cytosol | 2.3.1.51 | - | -
CDP-diacylglycerol synthetase (n-C14:1) | CTP + H+ + 1,2-ditetradec-7-enoyl-sn-glycerol 3-phosphate => CDP-1,2-ditetradec-7-enoylglycerol + Diphosphate | cytosol | 2.7.7.41 | WP_006780308.1 | -
CDP-Diacylglycerol pyrophostatase (n-C14:1) | CDP-1,2-ditetradec-7-enoylglycerol + H2O => CMP + 2 H+ + 1,2-ditetradec-7-enoyl-sn-glycerol 3-phosphate | cytosol | 3.6.1.26 | - | -
Phosphatidylglycerol synthase (n-C14:1) | CDP-1,2-ditetradec-7-enoylglycerol + Glycerol 3-phosphate => CMP + H+ + Phosphatidylglycerophosphate (ditetradec-7-enoyl, n-C14:1) | cytosol | - | - | -
Phosphatidylglycerol phosphate phosphatase (n-C14:1) | H2O + Phosphatidylglycerophosphate (ditetradec-7-enoyl, n-C14:1) => Phosphatidylglycerol (ditetradec-7-enoyl, n-C14:1) + Phosphate | cytosol | - | - | -
Aldose reductase (acetol) | Acetol + H+ + NADH => (R)-Propane-1,2-diol + NAD+ | cytosol | - | WP_006782347.1 | -
Diacylglycerol kinase (n-C12:0) | 1,2-Diacyl-sn-glycerol (didodecanoyl, n-C12:0) + ATP => ADP + H+ + 1,2-didodecanoyl-sn-glycerol 3-phosphate | cytosol | - | WP_006779535.1 | -
CDP-diacylglycerol synthetase (n-C12:0) | CTP + H+ + 1,2-didodecanoyl-sn-glycerol 3-phosphate => CDP-1,2-didodecanoylglycerol + Diphosphate | cytosol | 2.7.7.41 | WP_006780308.1 or WP_006781585.1 | -
Phosphatidylglycerol synthase (n-C12:0) | CDP-1,2-didodecanoylglycerol + Glycerol 3-phosphate => CMP + H+ + Phosphatidylglycerophosphate (didodecanoyl, n-C12:0) | cytosol | 2.7.8.5 | WP_006780439.1 | -
Phosphatidylglycerol phosphate phosphatase (n-C14:0) | H2O + Phosphatidylglycerophosphate (didodecanoyl, n-C12:0) => Phosphatidylglycerol (didodecanoyl, n-C12:0) + Phosphate | cytosol | 3.1.3.27 | - | -
Diacylglycerol kinase (n-C14:0) | 1,2-Diacyl-sn-glycerol (ditetradecanoyl, n-C14:0) + ATP => ADP + H+ + 1,2-ditetradecanoyl-sn-glycerol 3-phosphate | cytosol | - | WP_006779535.1 | -
CDP-diacylglycerol synthetase (n-C14:0) | CTP + H+ + 1,2-ditetradecanoyl-sn-glycerol 3-phosphate => CDP-1,2-ditetradecanoylglycerol + Diphosphate | cytosol | 2.7.7.41 | WP_006780308.1 or WP_006781585.1 | -
Phosphatidylglycerol synthase (n-C14:0) | CDP-1,2-ditetradecanoylglycerol + Glycerol 3-phosphate => CMP + H+ + Phosphatidylglycerophosphate (ditetradecanoyl, n-C14:0) | cytosol | - | WP_006780439.1 | -
Phosphatidylglycerol phosphate phosphatase (n-C14:0) | H2O + Phosphatidylglycerophosphate (ditetradecanoyl, n-C14:0) => Phosphatidylglycerol (ditetradecanoyl, n-C14:0) + Phosphate | cytosol | - | - | -
Diacylglycerol kinase (n-C14:1) | 1,2-Diacyl-sn-glycerol (ditetradec-7-enoyl, n-C14:1) + ATP => ADP + H+ + 1,2-ditetradec-7-enoyl-sn-glycerol 3-phosphate | cytosol | - | WP_006779535.1 | -
Diacylglycerol kinase (n-C16:0) | 1,2-Diacyl-sn-glycerol (dihexadecanoyl, n-C16:0) + ATP => ADP + H+ + 1,2-dihexadecanoyl-sn-glycerol 3-phosphate | cytosol | 2.7.1.107 | WP_006779535.1 | -
CDP-diacylglycerol synthetase (n-C16:0) | CTP + H+ + 1,2-dihexadecanoyl-sn-glycerol 3-phosphate => CDP-1,2-dihexadecanoylglycerol + Diphosphate | cytosol | 2.7.7.41 | WP_006780308.1 or WP_006781585.1 | -
Phosphatidylglycerol synthase (n-C16:0) | CDP-1,2-dihexadecanoylglycerol + Glycerol 3-phosphate => CMP + H+ + Phosphatidylglycerophosphate (dihexadecanoyl, n-C16:0) | cytosol | 2.7.8.5 | WP_006780439.1 | -
Phosphatidylglycerol phosphate phosphatase (n-C16:0) | H2O + Phosphatidylglycerophosphate (dihexadecanoyl, n-C16:0) => Phosphatidylglycerol (dihexadecanoyl, n-C16:0) + Phosphate | cytosol | 3.1.3.27 | - | -
Phosphatidylserine syntase (n-C16:0) | CDP-1,2-dihexadecanoylglycerol + L-Serine => CMP + H+ + Phosphatidylserine (dihexadecanoyl, n-C16:0) | cytosol | 2.7.8.8 | - | -
Phosphatidylserine decarboxylase (n-C16:0) | H+ + Phosphatidylserine (dihexadecanoyl, n-C16:0) => CO2 + Phosphatidylethanolamine (dihexadecanoyl, n-C16:0) | cytosol | 4.1.1.65 | - | -
Diacylglycerol kinase (n-C16:1) | 1,2-Diacyl-sn-glycerol (dihexadec-9-enoyl, n-C16:1) + ATP => ADP + H+ + 1,2-dihexadec-9-enoyl-sn-glycerol 3-phosphate | cytosol | - | WP_006779535.1 | -
CDP-diacylglycerol synthetase (n-C16:1) | CTP + H+ + 1,2-dihexadec-9-enoyl-sn-glycerol 3-phosphate => CDP-1,2-dihexadec-9-enoylglycerol + Diphosphate | cytosol | 2.7.7.41 | WP_006780308.1 or WP_006781585.1 | -
Phosphatidylglycerol synthase (n-C16:1) | CDP-1,2-dihexadec-9-enoylglycerol + Glycerol 3-phosphate => CMP + H+ + Phosphatidylglycerophosphate (dihexadec-9-enoyl, n-C16:1) | cytosol | 2.7.8.5 | WP_006780439.1 | -
Phosphatidylglycerol phosphate phosphatase (n-C16:1) | H2O + Phosphatidylglycerophosphate (dihexadec-9-enoyl, n-C16:1) => Phosphatidylglycerol (dihexadec-9-enoyl, n-C16:1) + Phosphate | cytosol | 3.1.3.27 | - | -
Diacylglycerol kinase (n-C18:0) | 1,2-Diacyl-sn-glycerol (dioctadecanoyl, n-C18:0) + ATP => ADP + H+ + 1,2-dioctadecanoyl-sn-glycerol 3-phosphate | cytosol | - | WP_006779535.1 | -
CDP-diacylglycerol synthetase (n-C18:0) | CTP + H+ + 1,2-dioctadecanoyl-sn-glycerol 3-phosphate => CDP-1,2-dioctadecanoylglycerol + Diphosphate | cytosol | 2.7.7.41 | WP_006780308.1 or WP_006781585.1 | -
Phosphatidylglycerol synthase (n-C18:0) | CDP-1,2-dioctadecanoylglycerol + Glycerol 3-phosphate => CMP + H+ + Phosphatidylglycerophosphate (dioctadecanoyl, n-C18:0) | cytosol | 2.7.8.5 | WP_006780439.1 | -
Phosphatidylglycerol phosphate phosphatase (n-C18:0) | H2O + Phosphatidylglycerophosphate (dioctadecanoyl, n-C18:0) => Phosphatidylglycerol (dioctadecanoyl, n-C18:0) + Phosphate | cytosol | 3.1.3.27 | - | -
Phosphatidylserine syntase (n-C18:0) | CDP-1,2-dioctadecanoylglycerol + L-Serine => CMP + H+ + Phosphatidylserine (dioctadecanoyl, n-C18:0) | cytosol | 2.7.8.8 | - | -
Phosphatidylserine decarboxylase (n-C18:0) | H+ + Phosphatidylserine (dioctadecanoyl, n-C18:0) => CO2 + Phosphatidylethanolamine (dioctadecanoyl, n-C18:0) | cytosol | 4.1.1.65 | - | -
Diacylglycerol kinase (n-C18:1) | 1,2-Diacyl-sn-glycerol (dioctadec-11-enoyl, n-C18:1) + ATP => ADP + H+ + 1,2-dioctadec-11-enoyl-sn-glycerol 3-phosphate | cytosol | - | WP_006779535.1 | -
CDP-diacylglycerol synthetase (n-C18:1) | CTP + H+ + 1,2-dioctadec-11-enoyl-sn-glycerol 3-phosphate => CDP-1,2-dioctadec-11-enoylglycerol + Diphosphate | cytosol | 2.7.7.41 | WP_006780308.1 or WP_006781585.1 | -
Phosphatidylglycerol synthase (n-C18:1) | CDP-1,2-dioctadec-11-enoylglycerol + Glycerol 3-phosphate => CMP + H+ + Phosphatidylglycerophosphate (dioctadec-11-enoyl, n-C18:1) | cytosol | 2.7.8.5 | WP_006780439.1 | -
Phosphatidylglycerol phosphate phosphatase (n-C18:1) | H2O + Phosphatidylglycerophosphate (dioctadec-11-enoyl, n-C18:1) => Phosphatidylglycerol (dioctadec-11-enoyl, n-C18:1) + Phosphate | cytosol | 3.1.3.27 | - | -
Lysophospholipase L2 (2-acylglycerophosphotidate, n-C18:1) | 2-octadec-11-enoyl-sn-glycerol 3-phosphate + H2O => Glycerol 3-phosphate + 2 H+ + Octadecenoate (n-C18:1) | cytosol | - | - | -
Glycerol-3-phosphate acyltransferase (C12:0) | Dodecanoyl-ACP (n-C12:0ACP) + Glycerol 3-phosphate => 1-dodecanoyl-sn-glycerol 3-phosphate + Acyl carrier protein | cytosol | 2.3.1.15 | WP_006780383.1 | -
1-tetradecanoyl-sn-glycerol 3-phosphate O-acyltransferase (n-C12:0) | 1-dodecanoyl-sn-glycerol 3-phosphate + Dodecanoyl-ACP (n-C12:0ACP) => Acyl carrier protein + 1,2-didodecanoyl-sn-glycerol 3-phosphate | cytosol | 2.3.1.51 | WP_006778061.1 | -
Glycerol-3-phosphate acyltransferase (C14:0) | Glycerol 3-phosphate + Myristoyl-ACP (n-C14:0ACP) => 1-tetradecanoyl-sn-glycerol 3-phosphate + Acyl carrier protein | cytosol | 2.3.1.15 | WP_006780383.1 | -
1-tetradecanoyl-sn-glycerol 3-phosphate O-acyltransferase (n-C14:0) | 1-tetradecanoyl-sn-glycerol 3-phosphate + Myristoyl-ACP (n-C14:0ACP) => Acyl carrier protein + 1,2-ditetradecanoyl-sn-glycerol 3-phosphate | cytosol | 2.3.1.51 | WP_006778061.1 | -
Glycerol-3-phosphate acyltransferase (C16:0) | Glycerol 3-phosphate + Palmitoyl-ACP (n-C16:0ACP) => 1-hexadecanoyl-sn-glycerol 3-phosphate + Acyl carrier protein | cytosol | 2.3.1.15 | WP_006780383.1 | -
1-hexadecanoyl-sn-glycerol 3-phosphate O-acyltransferase (n-C16:0) | 1-hexadecanoyl-sn-glycerol 3-phosphate + Palmitoyl-ACP (n-C16:0ACP) => Acyl carrier protein + 1,2-dihexadecanoyl-sn-glycerol 3-phosphate | cytosol | 2.3.1.51 | WP_006778061.1 | -
Glycerol-3-phosphate acyltransferase (C16:1) | Glycerol 3-phosphate + Cis-hexadec-9-enoyl-[acyl-carrier protein] (n-C16:1) => 1-hexadec-9-enoyl-sn-glycerol 3-phosphate + Acyl carrier protein | cytosol | 2.3.1.15 | WP_006780383.1 | -
1-hexadec-7-enoyl-sn-glycerol 3-phosphate O-acyltransferase (n-C16:1) | 1-hexadec-9-enoyl-sn-glycerol 3-phosphate + Cis-hexadec-9-enoyl-[acyl-carrier protein] (n-C16:1) => Acyl carrier protein + 1,2-dihexadec-9-enoyl-sn-glycerol 3-phosphate | cytosol | 2.3.1.51 | WP_006778061.1 | -
Glycerol-3-phosphate acyltransferase (C18:0) | Glycerol 3-phosphate + Octadecanoyl-ACP (n-C18:0ACP) => 1-octadecanoyl-sn-glycerol 3-phosphate + Acyl carrier protein | cytosol | 2.3.1.15 | WP_006780383.1 | -
1-octadecanoyl-sn-glycerol 3-phosphate O-acyltransferase (n-C18:0) | 1-octadecanoyl-sn-glycerol 3-phosphate + Octadecanoyl-ACP (n-C18:0ACP) => Acyl carrier protein + 1,2-dioctadecanoyl-sn-glycerol 3-phosphate | cytosol | 2.3.1.51 | WP_006778061.1 | -
Glycerol-3-phosphate acyltransferase (C18:1) | Glycerol 3-phosphate + Cis-octadec-11-enoyl-[acyl-carrier protein] (n-C18:1) => 1-octadec-11-enoyl-sn-glycerol 3-phosphate + Acyl carrier protein | cytosol | 2.3.1.15 | WP_006780383.1 | -
1-octadec-7-enoyl-sn-glycerol 3-phosphate O-acyltransferase (n-C18:1) | 1-octadec-11-enoyl-sn-glycerol 3-phosphate + Cis-octadec-11-enoyl-[acyl-carrier protein] (n-C18:1) => Acyl carrier protein + 1,2-dioctadec-11-enoyl-sn-glycerol 3-phosphate | cytosol | 2.3.1.51 | WP_006778061.1 | -
Glycerol-3-phosphate dehydrogenase (NAD) | Glycerol 3-phosphate + NAD+ <=> Dihydroxyacetone phosphate + H+ + NADH | cytosol | 1.1.1.94 | WP_006779210.1 or WP_006780628.1 or WP_006782424.1 | -
2-acyl-glycerophospho-ethanolamine acyltransferase (n-C18:1) | 2-Acyl-sn-glycero-3-phosphoethanolamine (n-C18:1) + ATP + Octadecenoate (n-C18:1) => AMP + Phosphatidylethanolamine (dioctadec-11-enoyl, n-C18:1) + Diphosphate | cytosol | - | - | -
Lysophospholipase L2 (2-acylglycerophosphoethanolamine, n-C16:0) | 2-Acyl-sn-glycero-3-phosphoethanolamine (n-C16:0) + H2O => Sn-Glycero-3-phosphoethanolamine + H+ + Hexadecanoate (n-C16:0) | cytosol | 3.1.1.5 | WP_006778478.1 | -
Glycerophosphodiester phosphodiesterase (Glycerophosphoethanolamine) | Sn-Glycero-3-phosphoethanolamine + H2O => Ethanolamine + Glycerol 3-phosphate + H+ | cytosol | 3.1.4.46 | WP_006778848.1 or WP_006779395.1 or WP_006782391.1 or WP_006782548.1 | -
2-acyl-glycerophospho-ethanolamine acyltransferase (n-C16:0) | 2-Acyl-sn-glycero-3-phosphoethanolamine (n-C16:0) + ATP + Hexadecanoate (n-C16:0) => AMP + Phosphatidylethanolamine (dihexadecanoyl, n-C16:0) + Diphosphate | cytosol | 2.3.1.40 | - | -
Lysophospholipase L2 (2-acylglycerophosphoethanolamine, n-C18:0) | 2-Acyl-sn-glycero-3-phosphoethanolamine (n-C18:0) + H2O => Sn-Glycero-3-phosphoethanolamine + H+ + Octadecanoate (n-C18:0) | cytosol | 3.1.1.5 | WP_006778478.1 | -
2-acyl-glycerophospho-ethanolamine acyltransferase (n-C18:0) | 2-Acyl-sn-glycero-3-phosphoethanolamine (n-C18:0) + ATP + Octadecanoate (n-C18:0) => AMP + Phosphatidylethanolamine (dioctadecanoyl, n-C18:0) + Diphosphate | cytosol | 2.3.1.40 | - | -
Phosphatidylglycerol phosphate phosphatase (periplasm, n-C16:0) | H2O + Phosphatidylglycerophosphate (dihexadecanoyl, n-C16:0) => Phosphatidylglycerol (dihexadecanoyl, n-C16:0) + Phosphate | periplasm | 3.1.3.27 | - | -
Cardiolipin synthase (periplasmic, n-C16:0) | 2 Phosphatidylglycerol (dihexadecanoyl, n-C16:0) <=> Cardiolipin (tetrahexadecanoyl, n-C16:0) + Glycerol | periplasm | - | WP_006780768.1 | -
Cardiolipin hydrolase (periplasm, n-C16:0) | Cardiolipin (tetrahexadecanoyl, n-C16:0) + H2O => H+ + 1,2-dihexadecanoyl-sn-glycerol 3-phosphate + Phosphatidylglycerol (dihexadecanoyl, n-C16:0) | periplasm | - | - | -
Phosphatidate phosphatase (periplasmic, n-C16:0) | H2O + 1,2-dihexadecanoyl-sn-glycerol 3-phosphate => 1,2-Diacyl-sn-glycerol (dihexadecanoyl, n-C16:0) + Phosphate | periplasm | 3.1.3.4 | - | -
Cardiolipin synthase (periplasmic, n-C12:0) | 2 Phosphatidylglycerol (didodecanoyl, n-C12:0) <=> Cardiolipin (tetradodecanoyl, n-C12:0) + Glycerol | periplasm | - | WP_006780768.1 | -
Cardiolipin hydrolase (periplasm, n-C12:0) | Cardiolipin (tetradodecanoyl, n-C12:0) + H2O => H+ + 1,2-didodecanoyl-sn-glycerol 3-phosphate + Phosphatidylglycerol (didodecanoyl, n-C12:0) | periplasm | - | - | -
Phosphatidate phosphatase (periplasmic, n-C12:0) | H2O + 1,2-didodecanoyl-sn-glycerol 3-phosphate => 1,2-Diacyl-sn-glycerol (didodecanoyl, n-C12:0) + Phosphate | periplasm | - | - | -
Phospholipase A2 (phosphatidate, n-C12:0) (periplasm) | H2O + 1,2-didodecanoyl-sn-glycerol 3-phosphate => 1-dodecanoyl-sn-glycerol 3-phosphate + Dodecanoate (n-C12:0) + H+ | periplasm | 3.1.1.4 | - | -
Lysophospholipase L1 (2-acylglycerophosphotidate, n-C12:0) (periplasm) | 1-dodecanoyl-sn-glycerol 3-phosphate + H2O => Dodecanoate (n-C12:0) + Glycerol 3-phosphate + H+ | periplasm | 3.1.1.5 | - | -
Cardiolipin synthase (periplasmic, n-C14:0) | 2 Phosphatidylglycerol (ditetradecanoyl, n-C14:0) <=> Cardiolipin (tetratetradecanoyl, n-C14:0) + Glycerol | periplasm | - | WP_006780768.1 | -
Cardiolipin hydrolase (periplasm, n-C14:0) | Cardiolipin (tetratetradecanoyl, n-C14:0) + H2O => H+ + 1,2-ditetradecanoyl-sn-glycerol 3-phosphate + Phosphatidylglycerol (ditetradecanoyl, n-C14:0) | periplasm | - | - | -
Phosphatidate phosphatase (periplasmic, n-C14:0) | H2O + 1,2-ditetradecanoyl-sn-glycerol 3-phosphate => 1,2-Diacyl-sn-glycerol (ditetradecanoyl, n-C14:0) + Phosphate | periplasm | - | - | -
Phospholipase A2 (phosphatidate, n-C14:0) (periplasm) | H2O + 1,2-ditetradecanoyl-sn-glycerol 3-phosphate => 1-tetradecanoyl-sn-glycerol 3-phosphate + H+ + Tetradecanoate (n-C14:0) | periplasm | 3.1.1.4 | - | -
Lysophospholipase L1 (2-acylglycerophosphotidate, n-C14:0) (periplasm) | 1-tetradecanoyl-sn-glycerol 3-phosphate + H2O => Glycerol 3-phosphate + H+ + Tetradecanoate (n-C14:0) | periplasm | 3.1.1.5 | - | -
Cardiolipin synthase (periplasmic, n-C14:1) | 2 Phosphatidylglycerol (ditetradec-7-enoyl, n-C14:1) <=> Cardiolipin (tetratetradec-7-enoyl, n-C14:1) + Glycerol | periplasm | - | WP_006780768.1 | -
Cardiolipin hydrolase (periplasm, n-C14:1) | Cardiolipin (tetratetradec-7-enoyl, n-C14:1) + H2O => H+ + 1,2-ditetradec-7-enoyl-sn-glycerol 3-phosphate + Phosphatidylglycerol (ditetradec-7-enoyl, n-C14:1) | periplasm | - | - | -
Phosphatidate phosphatase (periplasmic, n-C14:1) | H2O + 1,2-ditetradec-7-enoyl-sn-glycerol 3-phosphate => 1,2-Diacyl-sn-glycerol (ditetradec-7-enoyl, n-C14:1) + Phosphate | periplasm | - | - | -
Phospholipase A2 (phosphatidate, n-C14:1) (periplasm) | H2O + 1,2-ditetradec-7-enoyl-sn-glycerol 3-phosphate => 1-tetradec-7-enoyl-sn-glycerol 3-phosphate + H+ + Tetradecenoate (n-C14:1) | periplasm | 3.1.1.4 | - | -
Lysophospholipase L1 (2-acylglycerophosphotidate, n-C14:1) (periplasm) | 1-tetradec-7-enoyl-sn-glycerol 3-phosphate + H2O => Glycerol 3-phosphate + H+ + Tetradecenoate (n-C14:1) | periplasm | 3.1.1.5 | - | -
Cardiolipin synthase (periplasmic, n-C16:1) | 2 Phosphatidylglycerol (dihexadec-9-enoyl, n-C16:1) <=> Cardiolipin (tetrahexadec-9-enoyl, n-C16:1) + Glycerol | periplasm | - | WP_006780768.1 | -
Cardiolipin hydrolase (periplasm, n-C16:1) | Cardiolipin (tetrahexadec-9-enoyl, n-C16:1) + H2O => H+ + 1,2-dihexadec-9-enoyl-sn-glycerol 3-phosphate + Phosphatidylglycerol (dihexadec-9-enoyl, n-C16:1) | periplasm | - | - | -
Phosphatidate phosphatase (periplasmic, n-C16:1) | H2O + 1,2-dihexadec-9-enoyl-sn-glycerol 3-phosphate => 1,2-Diacyl-sn-glycerol (dihexadec-9-enoyl, n-C16:1) + Phosphate | periplasm | - | - | -
Phospholipase A2 (phosphatidate, n-C16:1) (periplasm) | H2O + 1,2-dihexadec-9-enoyl-sn-glycerol 3-phosphate => 1-hexadec-9-enoyl-sn-glycerol 3-phosphate + H+ + Hexadecenoate (n-C16:1) | periplasm | - | - | -
Lysophospholipase L1 (2-acylglycerophosphotidate, n-C16:1) (periplasm) | 1-hexadec-9-enoyl-sn-glycerol 3-phosphate + H2O => Glycerol 3-phosphate + H+ + Hexadecenoate (n-C16:1) | periplasm | - | - | -
Cardiolipin synthase (periplasmic, n-C18:0) | 2 Phosphatidylglycerol (dioctadecanoyl, n-C18:0) <=> Cardiolipin (tetraoctadecanoyl, n-C18:0) + Glycerol | periplasm | - | WP_006780768.1 | -
Cardiolipin hydrolase (periplasm, n-C18:0) | Cardiolipin (tetraoctadecanoyl, n-C18:0) + H2O => H+ + 1,2-dioctadecanoyl-sn-glycerol 3-phosphate + Phosphatidylglycerol (dioctadecanoyl, n-C18:0) | periplasm | - | - | -
Phosphatidate phosphatase (periplasmic, n-C18:0) | H2O + 1,2-dioctadecanoyl-sn-glycerol 3-phosphate => 1,2-Diacyl-sn-glycerol (dioctadecanoyl, n-C18:0) + Phosphate | periplasm | - | - | -
Cardiolipin synthase (periplasmic, n-C18:1) | 2 Phosphatidylglycerol (dioctadec-11-enoyl, n-C18:1) <=> Cardiolipin (tetraoctadec-11-enoyl, n-C18:1) + Glycerol | periplasm | - | WP_006780768.1 | -
Cardiolipin hydrolase (periplasm, n-C18:1) | Cardiolipin (tetraoctadec-11-enoyl, n-C18:1) + H2O => H+ + 1,2-dioctadec-11-enoyl-sn-glycerol 3-phosphate + Phosphatidylglycerol (dioctadec-11-enoyl, n-C18:1) | periplasm | - | - | -
Phosphatidate phosphatase (periplasmic, n-C18:1) | H2O + 1,2-dioctadec-11-enoyl-sn-glycerol 3-phosphate => 1,2-Diacyl-sn-glycerol (dioctadec-11-enoyl, n-C18:1) + Phosphate | periplasm | - | - | -
Phospholipase A1 (phosphatidate, n-C18:1) (periplasm) | H2O + 1,2-dioctadec-11-enoyl-sn-glycerol 3-phosphate => 2-octadec-11-enoyl-sn-glycerol 3-phosphate + Octadecenoate (n-C18:1) | periplasm | - | - | -
Phospholipase A2 (phosphatidate, n-C18:1) (periplasm) | H2O + 1,2-dioctadec-11-enoyl-sn-glycerol 3-phosphate => 1-octadec-11-enoyl-sn-glycerol 3-phosphate + H+ + Octadecenoate (n-C18:1) | periplasm | - | - | -
Lysophospholipase L1 (2-acylglycerophosphotidate, n-C18:1) (periplasm) | 1-octadec-11-enoyl-sn-glycerol 3-phosphate + H2O => Glycerol 3-phosphate + H+ + Octadecenoate (n-C18:1) | periplasm | - | - | -
Phosphatidylglycerol phosphate phosphatase (periplasm, n-C16:1) | H2O + Phosphatidylglycerophosphate (dihexadec-9-enoyl, n-C16:1) => Phosphatidylglycerol (dihexadec-9-enoyl, n-C16:1) + Phosphate | periplasm | 3.1.3.27 | - | -
Phosphatidylglycerol phosphate phosphatase (periplasm, n-C18:0) | H2O + Phosphatidylglycerophosphate (dioctadecanoyl, n-C18:0) => Phosphatidylglycerol (dioctadecanoyl, n-C18:0) + Phosphate | periplasm | 3.1.3.27 | - | -
Phosphatidylglycerol phosphate phosphatase (periplasm, n-C18:1) | H2O + Phosphatidylglycerophosphate (dioctadec-11-enoyl, n-C18:1) => Phosphatidylglycerol (dioctadec-11-enoyl, n-C18:1) + Phosphate | periplasm | 3.1.3.27 | - | -
Phospholipase A1 (phosphatidylethanolamine, n-C12:0) (periplasm) | H2O + Phosphatidylethanolamine (didodecanoyl, n-C12:0) => 2-Acyl-sn-glycero-3-phosphoethanolamine (n-C12:0) + Dodecanoate (n-C12:0) + H+ | periplasm | - | - | -
Phospholipase A1 (phosphatidylethanolamine, n-C14:0) (periplasm) | H2O + Phosphatidylethanolamine (ditetradecanoyl, n-C14:0) => 2-Acyl-sn-glycero-3-phosphoethanolamine (n-C14:0) + H+ + Tetradecanoate (n-C14:0) | periplasm | - | - | -
Phospholipase A1 (phosphatidylethanolamine, n-C14:1) (periplasm) | H2O + Phosphatidylethanolamine (ditetradec-7-enoyl, n-C14:1) => 2-Acyl-sn-glycero-3-phosphoethanolamine (n-C14:1) + H+ + Tetradecenoate (n-C14:1) | periplasm | - | - | -
Phospholipase A1 (phosphatidylethanolamine, n-C16:0) (periplasm) | H2O + Phosphatidylethanolamine (dihexadecanoyl, n-C16:0) => 2-Acyl-sn-glycero-3-phosphoethanolamine (n-C16:0) + H+ + Hexadecanoate (n-C16:0) | periplasm | 3.1.1.32 | - | -
Phospholipase A1 (phosphatidylethanolamine, n-C18:0) (periplasm) | H2O + Phosphatidylethanolamine (dioctadecanoyl, n-C18:0) => 2-Acyl-sn-glycero-3-phosphoethanolamine (n-C18:0) + H+ + Octadecanoate (n-C18:0) | periplasm | 3.1.1.32 | - | -
Phospholipase A1 (phosphatidylethanolamine, n-C18:1) (periplasm) | H2O + Phosphatidylethanolamine (dioctadec-11-enoyl, n-C18:1) => 2-Acyl-sn-glycero-3-phosphoethanolamine (n-C18:1) + H+ + Octadecenoate (n-C18:1) | periplasm | - | - | -

Genes: WP_006778061.1, WP_006782347.1, WP_006780629.1, WP_006780768.1, WP_006779535.1, WP_006780308.1, WP_006781585.1, WP_006780383.1, WP_006779210.1, WP_006780628.1, WP_006782424.1, WP_006778848.1, WP_006779395.1, WP_006782391.1, WP_006782548.1, WP_006778478.1, WP_006780439.1

Subsystem: Glycerophospholipid metabolism